Reactions with no subsystem in Mycobacterium marinum E11 (part 3 of 3)
Subsystem of KBase model GCF_000723425.2, a genome-scale metabolic model of Mycobacterium marinum E11. It holds 258 reactions and 297 genes.

reaction | equation | compartment | EC | gene rule | PMID
rxn05416_c0: 6-methyl-trans-hept-2-enoyl-ACP:NADP+ oxidoreductase (A-specific) | NADPH + H+ + 6-methyl-trans-hept-2-enoyl-ACP -> NADP + 6-methyl-heptanoyl-ACP | cytosol | 1.3.1.0 | MMARE11_RS01340 | -
rxn05417_c0: 6-methyl-heptanoyl-ACP:malonyl-[acyl-carrier-protein] C-acyltransferase (decarboxylating) | Malonyl-acyl-carrierprotein- + 6-methyl-heptanoyl-ACP -> CO2 + ACP + 8-methyl-3-oxo-nonanoyl-ACP | cytosol | 2.3.1.0 | kasA [MMARE11_RS16035] and MMARE11_RS15380 and MMARE11_RS04110 and kasB [MMARE11_RS16040] and MMARE11_RS16735 | -
rxn05418_c0: 8-methyl-3-oxo-nonanoyl-ACP:NADP+ oxidoreductase | NADPH + H+ + 8-methyl-3-oxo-nonanoyl-ACP <-> NADP + 8-methyl-3-hydroxy-nonanoyl-ACP | cytosol | 1.1.1.0 | MMARE11_RS23485 and MMARE11_RS11120 and MMARE11_RS01840 and MMARE11_RS16950 and fabG1 [MMARE11_RS10915] and MMARE11_RS00165 and MMARE11_RS16260 and MMARE11_RS04810 and MMARE11_RS22715 and MMARE11_RS02720 and MMARE11_RS02310 and MMARE11_RS04340 and MMARE11_RS09205 and fabG [MMARE11_RS19020] and MMARE11_RS06715 and MMARE11_RS22505 and MMARE11_RS01395 | -
rxn10314_c0: anteisopentadecanoyl-lipoteichoic acid synthesis (n=24), linked, N-acetylglucosamine substituted | 24 UDP-N-acetylglucosamine + Anteisopentadecanoyllipoteichoic acid (n=24), linked, unsubstituted <-> 24 UDP + Anteisopentadecanoyllipoteichoic acid (n=24), linked, N-acetyl-D-glucosamine | cytosol | 2.7.8.- | rfe [MMARE11_RS19370] | -
rxn05229_c0: NCAIR synthetase and NCAIR mutase | ATP + H2CO3 + AIR -> ADP + Phosphate + H+ + 5'-Phosphoribosyl-4-carboxy-5-aminoimidazole | cytosol | - | purE [MMARE11_RS06060] and MMARE11_RS06055 | -
rxn10067_c0: FMN-dependent monooxygenase (hexanesulfonate) | O2 + FMNH2 + hexanesulfonate -> H2O + FMN + H+ + Sulfite + hexanal | cytosol | - | MMARE11_RS19905 | -
rxn05902_c0: sulphite reductase | 3 H2O + H2S + 3 Oxidizedferredoxin <-> 6 H+ + Sulfite + 3 Reducedferredoxin | cytosol | 1.8.7.1 | MMARE11_RS16455 and MMARE11_RS17875 | -
rxn05938_c0: pyruvate ferredoxin oxidoreductase | CO2 + Acetyl-CoA + H+ + Reducedferredoxin <-> CoA + Pyruvate + Oxidizedferredoxin | cytosol | 1.2.7.1 | nifJ [MMARE11_RS16415] | -
rxn02185_c0: 2-Acetolactate pyruvate-lyase (carboxylating) | TPP + ALCTT <-> Pyruvate + 2-Hydroxyethyl-ThPP | cytosol | 2.2.1.6 | (MMARE11_RS07990 and ilvN [MMARE11_RS07995]) or (MMARE11_RS06990 and MMARE11_RS06945) | -
rxn03194_c0: (S)-2-Aceto-2-hydroxybutanoate pyruvate-lyase (carboxylating) | 2-Oxobutyrate + 2-Hydroxyethyl-ThPP <-> TPP + 2-Aceto-2-hydroxybutanoate | cytosol | 2.2.1.6 | MMARE11_RS07990 and ilvN [MMARE11_RS07995] | -
rxn05450_c0: 14-methyl-trans-pentadec-2-enoyl-ACP:NAD+ oxidoreductase (A-specific) | NADH + H+ + 14-methyl-trans-pentadec-2-enoyl-ACP -> NAD + 14-methyl-pentadecanoyl-ACP | cytosol | 1.3.1.0 | inhA [MMARE11_RS10920] | -
rxn09997_c0: 4-amino-5-hydroxymethyl-2-methylpyrimidine synthetase | H2O + AIR <-> 0.5 O2 + Phosphate + H+ + Glycolaldehyde + Toxopyrimidine | cytosol | - | thiC [MMARE11_RS03420] | -
rxn06673_c0: Acetyl-CoA:carbon-dioxide ligase (ADP-forming) | Acetyl-CoA + Carboxybiotin-carboxyl-carrier protein -> Malonyl-CoA + Holo-[carboxylase] | cytosol | 6.4.1.2 | MMARE11_RS22050 | -
rxn05448_c0: 10-methyl-trans-undec-2-enoyl-ACP:NAD+ oxidoreductase (A-specific) | NADH + H+ + 10-methyl-trans-undec-2-enoyl-ACP -> NAD + 10-methyl-undecanoyl-ACP | cytosol | 1.3.1.0 | inhA [MMARE11_RS10920] | -
rxn05446_c0: 6-methyl-trans-hept-2-enoyl-ACP:NAD+ oxidoreductase (A-specific) | NADH + H+ + 6-methyl-trans-hept-2-enoyl-ACP -> NAD + 6-methyl-heptanoyl-ACP | cytosol | 1.3.1.0 | inhA [MMARE11_RS10920] | -
rxn09562_c0: guanylate kinase (GMP:dATP) | H+ + dATP + GMP <-> GDP + dADP | cytosol | - | gmk [MMARE11_RS10480] | -
rxn13784_c0: RNA transcription | -> RNA transcription | cytosol | - | MMARE11_RS04705 and MMARE11_RS05190 and rpoB [MMARE11_RS04700] and trmD [MMARE11_RS08490] and rnc [MMARE11_RS08365] and MMARE11_RS26265 and MMARE11_RS09500 and nusA [MMARE11_RS08925] and rnpA [MMARE11_RS26340] | -
rxn00058_c0: Ferrocytochrome-c:oxygen oxidoreductase | O2 + 4 H+ + 4 Cytochrome c2+ <-> 2 H2O + 4 Cytochrome c3+ | cytosol | 1.7.2.1, 1.9.3.1 | MMARE11_RS13525 or ctaC [MMARE11_RS15495] or (ctaD [MMARE11_RS15820] and ctaD [MMARE11_RS07710]) or (MMARE11_RS22410 and ctaE [MMARE11_RS15460]) | -
rxn05735_c0: aldehyde dehydrogenase (aminoacetaldehyde, NAD) | H2O + NAD + Aminoacetaldehyde -> NADH + Glycine + 2 H+ | cytosol | - | MMARE11_RS13785 and MMARE11_RS20500 and exaC [MMARE11_RS03645] and adh [MMARE11_RS23410] and MMARE11_RS22500 and MMARE11_RS14960 and MMARE11_RS01665 and MMARE11_RS18680 and MMARE11_RS07480 and MMARE11_RS12285 and MMARE11_RS02190 and MMARE11_RS23490 | -
rxn12643_c0: aminopeptidase | H2O + Ala-Leu -> L-Alanine + L-Leucine | cytosol | 3.4.13.18 | (map [MMARE11_RS08695] and map [MMARE11_RS05105]) or MMARE11_RS15565 or MMARE11_RS10370 or pepN [MMARE11_RS18305] | -
rxn10299_c0: myristoyl-lipoteichoic acid synthesis (n=24), linked, glucose substituted | 24 UDP-glucose + Myristoyllipoteichoic acid (n=24), linked, unsubstituted <-> 24 UDP + Myristoyllipoteichoic acid (n=24), linked, glucose substituted | cytosol | 2.4.1.52 | pimB [MMARE11_RS15435] | -
rxn05251_c0: FACOAL170(anteiso) | ATP + CoA + fa12 -> PPi + AMP + fa12coa | cytosol | 6.2.1.3 | MMARE11_RS13590 and fadD2 [MMARE11_RS02430] and MMARE11_RS22370 and MMARE11_RS02170 and car [MMARE11_RS14105] and fadD11 [MMARE11_RS11320] and fadD3 [MMARE11_RS24110] and fadD17 [MMARE11_RS23815] and MMARE11_RS08850 and MMARE11_RS23700 and fadD4 [MMARE11_RS02095] and fadD12 [MMARE11_RS10635] and MMARE11_RS16295 and MMARE11_RS15640 and MMARE11_RS20120 and MMARE11_RS09895 and MMARE11_RS02160 and MMARE11_RS15700 and MMARE11_RS17480 and MMARE11_RS11175 and MMARE11_RS12085 and car [MMARE11_RS10150] and MMARE11_RS12415 and fadD26 [MMARE11_RS08340] and MMARE11_RS25255 and MMARE11_RS09180 and fadD1 [MMARE11_RS12550] and MMARE11_RS03275 and fadD10 [MMARE11_RS01220] and MMARE11_RS00815 and MMARE11_RS05655 and MMARE11_RS01380 and MMARE11_RS18495 and MMARE11_RS12245 and MMARE11_RS15675 and fadD28 [MMARE11_RS08275] and fadD8 [MMARE11_RS04200] and MMARE11_RS14885 and MMARE11_RS05600 and MMARE11_RS01345 and MMARE11_RS08245 and MMARE11_RS18985 and MMARE11_RS21255 and MMARE11_RS07475 and MMARE11_RS09930 and MMARE11_RS18770 and fadD5 [MMARE11_RS01875] and MMARE11_RS18895 and MMARE11_RS12510 and MMARE11_RS15430 and MMARE11_RS23865 and MMARE11_RS15660 | -
rxn13782_c0: Protein biosynthesis | -> Protein biosynthesis | cytosol | - | rpsG [MMARE11_RS04790] and rpmC [MMARE11_RS04930] and rpsT [MMARE11_RS17990] and tilS [MMARE11_RS24520] and trpS [MMARE11_RS05695] and rplD [MMARE11_RS04895] and rplA [MMARE11_RS04595] and rpsI [MMARE11_RS05285] and rpmI [MMARE11_RS11720] and rpmD [MMARE11_RS05010] and rpsE [MMARE11_RS05005] and rpsJ [MMARE11_RS04885] and rplS [MMARE11_RS08500] and rpsL [MMARE11_RS04785] and MMARE11_RS04985 and rplP [MMARE11_RS04925] and gatA [MMARE11_RS07955] and rpsR [MMARE11_RS01310] and rpsC [MMARE11_RS04920] and rplC [MMARE11_RS04890] and rplM [MMARE11_RS05280] and rpmE [MMARE11_RS19390] and rpmA [MMARE11_RS18160] and rpsR [MMARE11_RS00385] and rpsH [MMARE11_RS04990] and rpsD [MMARE11_RS05185] and rplF [MMARE11_RS04995] and rplV [MMARE11_RS04915] and tyrS [MMARE11_RS11945] and metG [MMARE11_RS21280] and rpsO [MMARE11_RS09080] and argS [MMARE11_RS19420] and rplX [MMARE11_RS04975] and ileS [MMARE11_RS11250] and rpmB [MMARE11_RS08150] and rpmF [MMARE11_RS21530] and rplW [MMARE11_RS04900] and rplE [MMARE11_RS04980] and rplI [MMARE11_RS00390] and hisS [MMARE11_RS10200] and rplR [MMARE11_RS05000] and gatC [MMARE11_RS07950] and rplQ [MMARE11_RS05195] and gltX [MMARE11_RS08035] and rplL [MMARE11_RS04680] and rpsP [MMARE11_RS08475] and aspS [MMARE11_RS10260] and rpsM [MMARE11_RS05175] and pheT [MMARE11_RS11760] and rplO [MMARE11_RS05015] and rpsB [MMARE11_RS08575] and rpsQ [MMARE11_RS04935] and fmt [MMARE11_RS10545] and MMARE11_RS01335 and rpsS [MMARE11_RS04910] and rplJ [MMARE11_RS04675] and rpmB [MMARE11_RS01325] and serS [MMARE11_RS25815] and rpmG [MMARE11_RS01320] and lysS [MMARE11_RS24405] and leuS [MMARE11_RS00300] and rpsK [MMARE11_RS05180] and rplB [MMARE11_RS04905] and rplN [MMARE11_RS04970] and cysS [MMARE11_RS24260] and gatB [MMARE11_RS07965] and thrS [MMARE11_RS10015] and rpmG [MMARE11_RS04555] and alaS [MMARE11_RS10320] and rpsF [MMARE11_RS00375] and pheS [MMARE11_RS11755] and rpsN [MMARE11_RS01315] and rplT [MMARE11_RS11725] and rplU [MMARE11_RS18165] and MMARE11_RS18190 | -
rxn05463_c0: Octodecanoyl-ACP:NADP+ oxidoreductase (A-specific) | NADPH + H+ + trans-Octodec-2-enoyl-ACP -> NADP + Octodecanoyl-ACP | cytosol | 1.3.1.0 | MMARE11_RS01340 | -
rxn05412_c0: 4-methyl-trans-pent-2-enoyl-ACP:NADP+ oxidoreductase (A-specific) | NADPH + H+ + 4-methyl-trans-pent-2-enoyl-ACP -> NADP + 4-methyl-pentanoyl-ACP | cytosol | 1.3.1.0 | MMARE11_RS01340 | -
rxn05413_c0: 4-methyl-pentanoyl-ACP:malonyl-[acyl-carrier-protein] C-acyltransferase (decarboxylating) | Malonyl-acyl-carrierprotein- + 4-methyl-pentanoyl-ACP -> CO2 + ACP + 6-methyl-3-oxo-heptanoyl-ACP | cytosol | 2.3.1.0 | kasA [MMARE11_RS16035] and MMARE11_RS15380 and MMARE11_RS04110 and kasB [MMARE11_RS16040] and MMARE11_RS16735 | -
rxn05414_c0: 6-methyl-3-oxo-heptanoyl-ACP:NADP+ oxidoreductase | NADPH + H+ + 6-methyl-3-oxo-heptanoyl-ACP <-> NADP + 6-methyl-3-hydroxy-heptanoyl-ACP | cytosol | 1.1.1.0 | MMARE11_RS23485 and MMARE11_RS11120 and fabG1 [MMARE11_RS10915] and MMARE11_RS16950 and MMARE11_RS01840 and MMARE11_RS16260 and MMARE11_RS00165 and MMARE11_RS04810 and MMARE11_RS22715 and MMARE11_RS02720 and MMARE11_RS02310 and MMARE11_RS04340 and fabG [MMARE11_RS19020] and MMARE11_RS09205 and MMARE11_RS06715 and MMARE11_RS22505 and MMARE11_RS01395 | -
rxn05428_c0: 12-methyl-trans-tridec-2-enoyl-ACP:NADP+ oxidoreductase (A-specific) | NADPH + H+ + 12-methyl-trans-tridec-2-enoyl-ACP -> NADP + 12-methyl-tridecanoyl-ACP | cytosol | 1.3.1.0 | MMARE11_RS01340 | -
rxn05429_c0: 12-methyl-tridecanoyl-ACP:malonyl-[acyl-carrier-protein] C-acyltransferase (decarboxylating) | Malonyl-acyl-carrierprotein- + 12-methyl-tridecanoyl-ACP -> CO2 + ACP + 14-methyl-3-oxo-pentadecanoyl-ACP | cytosol | 2.3.1.0 | kasA [MMARE11_RS16035] and MMARE11_RS15380 and MMARE11_RS04110 and kasB [MMARE11_RS16040] and MMARE11_RS16735 | -
rxn05430_c0: 14-methyl-3-oxo-pentadecanoyl-ACP:NADP+ oxidoreductase | NADPH + H+ + 14-methyl-3-oxo-pentadecanoyl-ACP <-> NADP + 14-methyl-3-hydroxy-pentadecanoyl-ACP | cytosol | 1.1.1.0 | MMARE11_RS23485 and MMARE11_RS01840 and fabG1 [MMARE11_RS10915] and MMARE11_RS16950 and MMARE11_RS11120 and MMARE11_RS16260 and MMARE11_RS04810 and MMARE11_RS00165 and MMARE11_RS22715 and MMARE11_RS02720 and MMARE11_RS02310 and MMARE11_RS04340 and fabG [MMARE11_RS19020] and MMARE11_RS06715 and MMARE11_RS22505 and MMARE11_RS01395 and MMARE11_RS09205 | -
rxn00137_c0: Adenosine 3',5'-bisphosphate 3'-phosphohydrolase | H2O + Adenosine 3-5-bisphosphate -> Phosphate + AMP | cytosol | 3.1.3.7 | cysQ [MMARE11_RS20190] | -
rxn08470_c0: FMNH2-dependent monooxygenase (butanesulfonate) | O2 + FMNH2 + butanesulfonate -> H2O + FMN + H+ + Sulfite + Butanal | cytosol | 1.14.14.5 | MMARE11_RS19905 | -
rxn10012_c0: acyl-CoA dehydrogenase (decanoyl-CoA) | NADH + H+ + (2E)-Decenoyl-CoA -> NAD + Decanoyl-CoA | cytosol | - | MMARE11_RS16945 and MMARE11_RS01525 and MMARE11_RS07000 and MMARE11_RS05135 and MMARE11_RS22640 and MMARE11_RS21555 and MMARE11_RS00725 and MMARE11_RS02440 and MMARE11_RS22225 and MMARE11_RS09390 and MMARE11_RS09065 and MMARE11_RS24120 and MMARE11_RS23810 | -
rxn10305_c0: anteisopentadecanoyl-lipoteichoic acid synthesis (n=24), linked, glucose substituted | 24 UDP-glucose + Anteisopentadecanoyllipoteichoic acid (n=24), linked, unsubstituted <-> 24 UDP + Anteisopentadecanoyllipoteichoic acid (n=24), linked, glucose substituted | cytosol | 2.4.1.52 | pimB [MMARE11_RS15435] | -
rxn00547_c0: ATP:D-fructose 6-phosphotransferase | ATP + D-Fructose <-> ADP + H+ + D-fructose-6-phosphate | cytosol | 2.7.1.1, 2.7.1.4 | MMARE11_RS21740 | -
rxn00559_c0: D-mannose-6-phosphate aldose-ketose-isomerase | D-mannose-6-phosphate <-> D-fructose-6-phosphate | cytosol | 5.3.1.8 | manA [MMARE11_RS06180] | -
rxn00558_c0: D-glucose-6-phosphate aldose-ketose-isomerase | D-glucose-6-phosphate <-> D-fructose-6-phosphate | cytosol | 5.3.1.9 | pgi [MMARE11_RS21655] | -
rxn02187_c0: 2-Acetolactate methylmutase | ALCTT <-> 2-Oxo-3-hydroxyisovalerate | cytosol | 5.4.99.3 | ilvC [MMARE11_RS08000] | -
rxn05460_c0: 3-Oxooctodecanoyl-ACP:malonyl-[acyl-carrier-protein] C-acyltransferase (decarboxylating) | hexadecanoyl-acp + Malonyl-acyl-carrierprotein- -> CO2 + ACP + 3-Oxooctodecanoyl-ACP | cytosol | 2.3.1.0 | kasA [MMARE11_RS16035] and MMARE11_RS15380 and MMARE11_RS04110 and kasB [MMARE11_RS16040] and MMARE11_RS16735 | -
rxn05461_c0: 3-Hydroxyoctodecanoyl-ACP:NADP+ oxidoreductase | NADPH + H+ + 3-Oxooctodecanoyl-ACP <-> NADP + 3-Hydroxyoctodecanoyl-ACP | cytosol | 1.1.1.0 | MMARE11_RS23485 and MMARE11_RS01840 and fabG1 [MMARE11_RS10915] and MMARE11_RS16950 and MMARE11_RS16260 and MMARE11_RS00165 and MMARE11_RS04810 and MMARE11_RS22715 and MMARE11_RS02720 and MMARE11_RS02310 and MMARE11_RS04340 and MMARE11_RS09205 and fabG [MMARE11_RS19020] and MMARE11_RS06715 and MMARE11_RS22505 and MMARE11_RS01395 and MMARE11_RS11120 | -
rxn10313_c0: isopentadecanoyl-lipoteichoic acid synthesis (n=24), linked, N-acetylglucosamine substituted | 24 UDP-N-acetylglucosamine + Isopentadecanoyllipoteichoic acid (n=24), linked, unsubstituted <-> 24 UDP + Isopentadecanoyllipoteichoic acid (n=24), linked, N-acetyl-D-glucosamine | cytosol | 2.7.8.- | rfe [MMARE11_RS19370] | -
rxn04132_c0: rxn04132 | H2O + 5-Hydroxyisourate -> CO2 + H+ + (R)-Allantoin | cytosol | - | - | -
rxn05247_c0: FACOAL140(ISO) | ATP + CoA + fa1 -> PPi + AMP + fa1coa | cytosol | 6.2.1.3 | MMARE11_RS13590 and fadD2 [MMARE11_RS02430] and MMARE11_RS22370 and MMARE11_RS02170 and car [MMARE11_RS14105] and fadD11 [MMARE11_RS11320] and fadD3 [MMARE11_RS24110] and fadD17 [MMARE11_RS23815] and MMARE11_RS08850 and MMARE11_RS23700 and fadD4 [MMARE11_RS02095] and fadD12 [MMARE11_RS10635] and MMARE11_RS16295 and MMARE11_RS15640 and MMARE11_RS20120 and MMARE11_RS09895 and MMARE11_RS02160 and MMARE11_RS15700 and MMARE11_RS12085 and MMARE11_RS11175 and MMARE11_RS17480 and car [MMARE11_RS10150] and MMARE11_RS12415 and fadD26 [MMARE11_RS08340] and MMARE11_RS25255 and MMARE11_RS09180 and fadD1 [MMARE11_RS12550] and fadD10 [MMARE11_RS01220] and MMARE11_RS03275 and MMARE11_RS00815 and MMARE11_RS05655 and MMARE11_RS01380 and MMARE11_RS18495 and MMARE11_RS12245 and MMARE11_RS15675 and fadD28 [MMARE11_RS08275] and fadD8 [MMARE11_RS04200] and MMARE11_RS14885 and MMARE11_RS05600 and MMARE11_RS01345 and MMARE11_RS08245 and MMARE11_RS18985 and MMARE11_RS21255 and MMARE11_RS07475 and MMARE11_RS09930 and MMARE11_RS18770 and fadD5 [MMARE11_RS01875] and MMARE11_RS18895 and MMARE11_RS12510 and MMARE11_RS15430 and MMARE11_RS23865 and MMARE11_RS15660 | -
rxn10303_c0: isotetradecanoyl-lipoteichoic acid synthesis (n=24), linked, glucose substituted | 24 UDP-glucose + Isotetradecanoyllipoteichoic acid (n=24), linked, unsubstituted <-> 24 UDP + Isotetradecanoyllipoteichoic acid (n=24), linked, glucose substituted | cytosol | 2.4.1.52 | pimB [MMARE11_RS15435] | -
rxn09978_c0: beta-glucosidase (methyl-alpha-D-glucoside) | H2O + alpha-Methyl-D-glucoside <-> D-Glucose + Methanol | cytosol | 3.2.1.21 | MMARE11_RS01980 | -
rxn09979_c0: beta-glucosidase | H2O + beta-Methylglucoside <-> D-Glucose + Methanol | cytosol | 3.2.1.21 | MMARE11_RS01980 | -
rxn05445_c0: 4-methyl-trans-pent-2-enoyl-ACP:NAD+ oxidoreductase (A-specific) | NADH + H+ + 4-methyl-trans-pent-2-enoyl-ACP -> NAD + 4-methyl-pentanoyl-ACP | cytosol | 1.3.1.0 | inhA [MMARE11_RS10920] | -
rxn05449_c0: 12-methyl-trans-tridec-2-enoyl-ACP:NAD+ oxidoreductase (A-specific) | NADH + H+ + 12-methyl-trans-tridec-2-enoyl-ACP -> NAD + 12-methyl-tridecanoyl-ACP | cytosol | 1.3.1.0 | inhA [MMARE11_RS10920] | -
rxn10202_c0: glycerol-3-phosphate: acyl-coa acyltransferase (16:0) | H+ + Glycerol-3-phosphate + Palmitoyl-CoA -> CoA + 1-hexadecanoyl-sn-glycerol 3-phosphate | cytosol | 2.3.1.15 | MMARE11_RS18395 and MMARE11_RS11325 | -
rxn10211_c0: palmitoyl-1-acylglycerol-3-phosphate O-acyltransferase | Palmitoyl-CoA + 1-hexadecanoyl-sn-glycerol 3-phosphate -> CoA + 1,2-dihexadecanoyl-sn-glycerol 3-phosphate | cytosol | 2.3.1.51 | MMARE11_RS15405 and MMARE11_RS18400 and MMARE11_RS25780 and MMARE11_RS25775 and MMARE11_RS07890 and MMARE11_RS25770 | -
rxn03236_c0: 4a-hydroxytetrahydrobiopterin hydro-lyase | 4a-Hydroxytetrahydrobiopterin <-> H2O + Dihydrobiopterin | cytosol | 4.2.1.96 | MMARE11_RS20345 | -
rxn05252_c0: FACOAL170(ISO) | ATP + CoA + fa11 -> PPi + AMP + fa11coa | cytosol | 6.2.1.3 | MMARE11_RS13590 and fadD2 [MMARE11_RS02430] and MMARE11_RS22370 and MMARE11_RS02170 and car [MMARE11_RS14105] and fadD11 [MMARE11_RS11320] and fadD3 [MMARE11_RS24110] and fadD17 [MMARE11_RS23815] and MMARE11_RS08850 and MMARE11_RS23700 and fadD12 [MMARE11_RS10635] and fadD4 [MMARE11_RS02095] and MMARE11_RS16295 and MMARE11_RS15640 and MMARE11_RS20120 and MMARE11_RS09895 and MMARE11_RS02160 and MMARE11_RS15700 and MMARE11_RS12085 and MMARE11_RS11175 and MMARE11_RS17480 and car [MMARE11_RS10150] and MMARE11_RS12415 and fadD26 [MMARE11_RS08340] and MMARE11_RS25255 and MMARE11_RS09180 and fadD1 [MMARE11_RS12550] and MMARE11_RS03275 and fadD10 [MMARE11_RS01220] and MMARE11_RS00815 and MMARE11_RS05655 and MMARE11_RS01380 and MMARE11_RS18495 and MMARE11_RS12245 and MMARE11_RS15675 and fadD28 [MMARE11_RS08275] and fadD8 [MMARE11_RS04200] and MMARE11_RS14885 and MMARE11_RS05600 and MMARE11_RS01345 and MMARE11_RS08245 and MMARE11_RS21255 and MMARE11_RS18985 and MMARE11_RS07475 and MMARE11_RS09930 and MMARE11_RS18770 and fadD5 [MMARE11_RS01875] and MMARE11_RS18895 and MMARE11_RS12510 and MMARE11_RS15430 and MMARE11_RS23865 and MMARE11_RS15660 | -
rxn10306_c0: isohexadecanoyl-lipoteichoic acid synthesis (n=24), linked, glucose substituted | 24 UDP-glucose + Isohexadecanoyllipoteichoic acid (n=24), linked, unsubstituted <-> 24 UDP + Isohexadecanoyllipoteichoic acid (n=24), linked, glucose substituted | cytosol | 2.4.1.52 | pimB [MMARE11_RS15435] | -
rxn05249_c0: FACOAL150(ISO) | ATP + CoA + fa3 -> PPi + AMP + fa3coa | cytosol | 6.2.1.3 | MMARE11_RS13590 and fadD2 [MMARE11_RS02430] and MMARE11_RS22370 and MMARE11_RS02170 and car [MMARE11_RS14105] and fadD11 [MMARE11_RS11320] and fadD3 [MMARE11_RS24110] and fadD17 [MMARE11_RS23815] and MMARE11_RS08850 and MMARE11_RS23700 and fadD12 [MMARE11_RS10635] and fadD4 [MMARE11_RS02095] and MMARE11_RS16295 and MMARE11_RS15640 and MMARE11_RS20120 and MMARE11_RS09895 and MMARE11_RS02160 and MMARE11_RS17480 and MMARE11_RS12085 and MMARE11_RS11175 and MMARE11_RS15700 and car [MMARE11_RS10150] and MMARE11_RS12415 and fadD26 [MMARE11_RS08340] and MMARE11_RS25255 and MMARE11_RS09180 and fadD1 [MMARE11_RS12550] and MMARE11_RS03275 and fadD10 [MMARE11_RS01220] and MMARE11_RS00815 and MMARE11_RS05655 and MMARE11_RS01380 and MMARE11_RS18495 and MMARE11_RS12245 and MMARE11_RS15675 and fadD28 [MMARE11_RS08275] and fadD8 [MMARE11_RS04200] and MMARE11_RS14885 and MMARE11_RS05600 and MMARE11_RS01345 and MMARE11_RS08245 and MMARE11_RS18985 and MMARE11_RS21255 and MMARE11_RS07475 and MMARE11_RS18770 and MMARE11_RS09930 and fadD5 [MMARE11_RS01875] and MMARE11_RS18895 and MMARE11_RS12510 and MMARE11_RS15430 and MMARE11_RS23865 and MMARE11_RS15660 | -
rxn01241_c0: Dihydrolipoamide:NAD+ oxidoreductase | NAD + Dihydrolipoamide <-> NADH + H+ + Lipoamide | cytosol | 1.8.1.4 | lpdA [MMARE11_RS03670] and MMARE11_RS05875 | -
rxn10315_c0: isohexadecanoyl-lipoteichoic acid synthesis (n=24), linked, N-acetylglucosamine substituted | 24 UDP-N-acetylglucosamine + Isohexadecanoyllipoteichoic acid (n=24), linked, unsubstituted <-> 24 UDP + Isohexadecanoyllipoteichoic acid (n=24), linked, N-acetyl-D-glucosamine | cytosol | 2.7.8.- | rfe [MMARE11_RS19370] | -
rxn05447_c0: 8-methyl-trans-non-2-enoyl-ACP:NAD+ oxidoreductase (A-specific) | NADH + H+ + 8-methyl-trans-non-2-enoyl-ACP -> NAD + 8-methyl-nonanoyl-ACP | cytosol | 1.3.1.0 | inhA [MMARE11_RS10920] | -
rxn05740_c0: 1,4-alpha-glucan-branching enzyme | Phosphate + Glycogen <-> Glucose-1-phosphate + glycogen(n-1) | cytosol | - | MMARE11_RS12270 and MMARE11_RS19215 | -
rxn10013_c0: acyl-CoA dehydrogenase (dodecanoyl-CoA) | NADH + H+ + (2E)-Dodecenoyl-CoA -> NAD + Lauroyl-CoA | cytosol | - | MMARE11_RS16945 and MMARE11_RS01525 and MMARE11_RS05135 and MMARE11_RS07000 and MMARE11_RS22640 and MMARE11_RS21555 and MMARE11_RS00725 and MMARE11_RS22225 and MMARE11_RS02440 and MMARE11_RS09390 and MMARE11_RS09065 and MMARE11_RS24120 and MMARE11_RS23810 | -
rxn04133_c0: rxn04133 | H2O + 5-Hydroxyisourate -> CO2 + H+ + Allantoin | cytosol | - | - | -
rxn01819_c0: Nomega,Nomega'-dimethyl-L-arginine dimethylamidohydrolase | H2O + NG,NG-Dimethyl-L-arginine -> Citrulline + (CH3)2NH | cytosol | 3.5.3.18 | ddaH [MMARE11_RS17430] | -
rxn10308_c0: myristoyl-lipoteichoic acid synthesis (n=24), linked, N-acetylglucosamine substituted | 24 UDP-N-acetylglucosamine + Myristoyllipoteichoic acid (n=24), linked, unsubstituted <-> 24 UDP + Myristoyllipoteichoic acid (n=24), linked, N-acetyl-D-glucosamine | cytosol | 2.7.8.- | rfe [MMARE11_RS19370] | -
rxn00950_c0: Cystathionine L-homocysteine-lyase (deaminating) | H2O + Cystathionine -> NH3 + Pyruvate + Homocysteine | cytosol | 4.4.1.8 | MMARE11_RS16645 | -
rxn05464_c0: trans-Octodec-2-enoyl-ACP:NAD+ oxidoreductase (A-specific) | NADH + H+ + trans-Octodec-2-enoyl-ACP -> NAD + Octodecanoyl-ACP | cytosol | 1.3.1.0 | inhA [MMARE11_RS10920] | -
rxn01923_c0: 2-Methylpropanoyl-CoA:oxygen 2,3-oxidoreductase | O2 + 2 Isobutyryl-CoA -> 2 H2O + 2 Methacrylyl-CoA | cytosol | 1.3.99.2 | MMARE11_RS19705 and MMARE11_RS03230 and MMARE11_RS02110 and MMARE11_RS19005 and MMARE11_RS14425 and MMARE11_RS01705 and MMARE11_RS25435 and MMARE11_RS06065 and MMARE11_RS18915 and MMARE11_RS13720 and ipdE2 [MMARE11_RS24125] and MMARE11_RS18750 and MMARE11_RS19025 and MMARE11_RS24115 and MMARE11_RS18825 and MMARE11_RS00640 and MMARE11_RS13715 | -
rxn10312_c0: isotetradecanoyl-lipoteichoic acid synthesis (n=24), linked, N-acetylglucosamine substituted | 24 UDP-N-acetylglucosamine + Isotetradecanoyllipoteichoic acid (n=24), linked, unsubstituted <-> 24 UDP + Isotetradecanoyllipoteichoic acid (n=24), linked, N-acetyl-D-glucosamine | cytosol | 2.7.8.- | rfe [MMARE11_RS19370] | -
rxn10336_c0: stearoyl-cardiolipin synthase | 2 Phosphatidylglycerol dioctadecanoyl -> Glycerol + Stearoylcardiolipin (B. subtilis) | cytosol | - | - | -
rxn00125_c0: S-Adenosyl-L-methionine hydrolase | H+ + 5-Methylthioadenosine + L-Homoserine -> H2O + S-Adenosyl-L-methionine | cytosol | 3.3.1.2 | - | -
rxn11944_c0: Methyltransferase | S-Adenosyl-L-methionine + Tetrahydropteroyltri-L-glutamate -> S-Adenosyl-homocysteine + H+ + 5-Methyltetrahydropteroyltri-L-glutamate | cytosol | 2.1.1.- | metE [MMARE11_RS20540] | -
rxn10282_c0: stearoyl-UDP-glucosyltransferase (monoglucosyl) | UDP-glucose + 1,2-Diacyl-sn-glycerol dioctadecanoyl -> UDP + Monoglucosyl-1,2 distearoylglycerol | cytosol | - | - | -
rxn10273_c0: stearoyl-UDP-glucosyltransferase (diglucosyl) | UDP-glucose + Monoglucosyl-1,2 distearoylglycerol -> UDP + Diglucosyl-1,2 distearoylglycerol | cytosol | - | - | -
rxn10291_c0: stearoyl-lipoteichoic acid synthesis (n=24), linked, unsubstituted | 24 CDPglycerol + Diglucosyl-1,2 distearoylglycerol -> 24 CMP + 24 H+ + Stearoyllipoteichoic acid (n=24), linked, unsubstituted | cytosol | 2.7.8.12 | - | -
rxn10309_c0: stearoyl-lipoteichoic acid synthesis (n=24), linked, N-acetylglucosamine substituted | 24 UDP-N-acetylglucosamine + Stearoyllipoteichoic acid (n=24), linked, unsubstituted <-> 24 UDP + Stearoyllipoteichoic acid (n=24), linked, N-acetyl-D-glucosamine | cytosol | 2.7.8.- | rfe [MMARE11_RS19370] | -
rxn10300_c0: stearoyl-lipoteichoic acid synthesis (n=24), linked, glucose substituted | 24 UDP-glucose + Stearoyllipoteichoic acid (n=24), linked, unsubstituted <-> 24 UDP + Stearoyllipoteichoic acid (n=24), linked, glucose substituted | cytosol | 2.4.1.52 | pimB [MMARE11_RS15435] | -
rxn10318_c0: stearoyl-lipoteichoic acid synthesis (n=24), unlinked, D-alanine substituted | 24 ATP + 24 D-Alanine + Stearoyllipoteichoic acid (n=24), linked, unsubstituted -> 24 PPi + 24 AMP + 48 H+ + Stearoyllipoteichoic acid (n=24), linked, D-alanine substituted | cytosol | - | - | -
rxn10197_c0: TECA4S | H2O + 30 UDP-glucose + 30 UDP-N-acetyl-D-galactosamine -> 30 UDP + 30 H+ + 30 UMP + tcam | cytosol | - | - | -
rxn10192_c0: CDP-glycerol:poly(glycerophosphate) glycerophosphotransferase | 45 CDPglycerol + N-Acetyl-beta-D-mannosaminyl-1,4-N-acetyl-D- glucosaminyldiphosphoundecaprenol -> 45 CMP + 45 H+ + Prenol-45n teichoic acid | cytosol | 2.7.8.12 | - | -
rxn10193_c0: Poly(glycerol-phosphate) alpha-glucosyltransferase | 45 UDP-glucose + Prenol-45n teichoic acid <-> 45 UDP + Prenol-45n teichoic acid-glucose substituted | cytosol | 2.4.1.52 | pimB [MMARE11_RS15435] | -
rxn10191_c0: D-alanine-poly(phosphoribitol) ligase | 45 ATP + 45 D-Alanine + Prenol-45n teichoic acid -> 45 PPi + 45 AMP + 90 H+ + Prenol-45n teichoic acid-alanine substituted | cytosol | 6.1.1.13 | - | -
rxn12224_c0: 2-octaprenyl-6-methoxyphenol hydroxylase | O2 + 2-Octaprenyl-6-methoxyphenol -> H2O + 2-Octaprenyl-6-methoxy-1,4-benzoquinone | cytosol | - | - | -
rxn07438_c0: peptide-methionine:thioredoxin-disulfide S-oxidoreductase | H2O + trdox + Peptide-L-methionine <-> trdrd + Peptide-L-methionine (R)-S-oxide | cytosol | 1.8.4.12 | msrB [MMARE11_RS09665] | -
rxn09296_c0: hydrogen peroxide reductase (thioredoxin) | H2O2 + trdrd -> 2 H2O + trdox | cytosol | 1.11.1.- | MMARE11_RS10850 and MMARE11_RS12640 and MMARE11_RS17555 and trxA [MMARE11_RS10855] | -